A KEGG organism pathway
Organism: Amycolatopsis sp. CA-230715 (Prokaryotes > Bacteria > Actinomycetota > Amycolatopsis)
Projected from a reference pathway through KEGG orthologs, so not all of it need apply to this organism.
Only part of this genome's gene assignments is listed here.

[Reactions]
* L-Tyrosine => L-Tyrosyl-tRNA(Tyr). ATP + L-Tyrosine + tRNA(Tyr) <=> AMP + Diphosphate + L-Tyrosyl-tRNA(Tyr) (R02918, EC 6.1.1.1). Catalysed by tyrosyl-tRNA synthetase: tyrS (HUW46_00528).
* L-Alanine => L-Alanyl-tRNA. ATP + L-Alanine + tRNA(Ala) <=> AMP + Diphosphate + L-Alanyl-tRNA (R03038, EC 6.1.1.7). Catalysed by alanyl-tRNA synthetase: alaS (HUW46_07747).
* L-Arginine => L-Arginyl-tRNA(Arg). ATP + L-Arginine + tRNA(Arg) <=> AMP + Diphosphate + L-Arginyl-tRNA(Arg) (R03646, EC 6.1.1.19). Catalysed by arginyl-tRNA synthetase: argS (HUW46_05942).
* L-Asparagine => L-Asparaginyl-tRNA(Asn). ATP + L-Asparagine + tRNA(Asn) <=> AMP + Diphosphate + L-Asparaginyl-tRNA(Asn) (R03648, EC 6.1.1.22). Catalysed by asparaginyl-tRNA synthetase: asnS (HUW46_07560).
* L-Asparaginyl-tRNA(Asn) => L-Aspartyl-tRNA(Asn). L-Asparaginyl-tRNA(Asn) + L-Glutamate + Orthophosphate + ADP <=> L-Aspartyl-tRNA(Asn) + L-Glutamine + ATP + H2O (R04212, EC 6.3.5.6). Catalysed by aspartyl-tRNA(Asn)/glutamyl-tRNA(Gln) amidotransferase subunit A: aam_2 (HUW46_03783), aam_3 (HUW46_05809), gatA_2 (HUW46_06805), amiD_2 (HUW46_07580), gatA_3 (HUW46_09080); aspartyl-tRNA(Asn)/glutamyl-tRNA(Gln) amidotransferase subunit B: gatB_1 (HUW46_06806), gatB_2 (HUW46_09079); aspartyl-tRNA(Asn)/glutamyl-tRNA(Gln) amidotransferase subunit C: gatC_1 (HUW46_06804), gatC_2 (HUW46_09081).
* L-Cysteine => L-Cysteinyl-tRNA(Cys). ATP + L-Cysteine + tRNA(Cys) <=> AMP + Diphosphate + L-Cysteinyl-tRNA(Cys) (R03650, EC 6.1.1.16). Catalysed by cysteinyl-tRNA synthetase: cysS (HUW46_04928).
* Glutaminyl-tRNA => L-Glutamyl-tRNA(Gln). Glutaminyl-tRNA + L-Glutamate + Orthophosphate + ADP <=> L-Glutamyl-tRNA(Gln) + L-Glutamine + ATP + H2O (R03905, EC 6.3.5.7). Catalysed by aspartyl-tRNA(Asn)/glutamyl-tRNA(Gln) amidotransferase subunit A: aam_2, aam_3, gatA_2, amiD_2, gatA_3; aspartyl-tRNA(Asn)/glutamyl-tRNA(Gln) amidotransferase subunit B: gatB_1, gatB_2; aspartyl-tRNA(Asn)/glutamyl-tRNA(Gln) amidotransferase subunit C: gatC_1, gatC_2.
* Glycine => Glycyl-tRNA(Gly). ATP + Glycine + tRNA(Gly) <=> AMP + Diphosphate + Glycyl-tRNA(Gly) (R03654, EC 6.1.1.14). Catalysed by glycyl-tRNA synthetase: glyQS (HUW46_00693).
* L-Histidine => L-Histidyl-tRNA(His). ATP + L-Histidine + tRNA(His) <=> AMP + Diphosphate + L-Histidyl-tRNA(His) (R03655, EC 6.1.1.21). Catalysed by histidyl-tRNA synthetase: hisS (HUW46_02805).
* L-Isoleucine => L-Isoleucyl-tRNA(Ile). ATP + L-Isoleucine + tRNA(Ile) <=> AMP + Diphosphate + L-Isoleucyl-tRNA(Ile) (R03656, EC 6.1.1.5). Catalysed by isoleucyl-tRNA synthetase: ileS (HUW46_00373).
* L-Leucine => L-Leucyl-tRNA. ATP + L-Leucine + tRNA(Leu) <=> AMP + Diphosphate + L-Leucyl-tRNA (R03657, EC 6.1.1.4). Catalysed by leucyl-tRNA synthetase: leuS (HUW46_03929).
* L-Lysine => L-Lysyl-tRNA. ATP + L-Lysine + tRNA(Lys) <=> AMP + Diphosphate + L-Lysyl-tRNA (R03658, EC 6.1.1.6). Catalysed by lysyl-tRNA synthetase, class II: lysX (HUW46_02488), HUW46_03500, lysS1 (HUW46_04881).
* L-Methionine => L-Methionyl-tRNA. ATP + L-Methionine + tRNA(Met) <=> AMP + Diphosphate + L-Methionyl-tRNA (R03659, EC 6.1.1.10). Catalysed by methionyl-tRNA synthetase: metG (HUW46_05392).
* L-Methionyl-tRNA + 10-Formyltetrahydrofolate <=> Tetrahydrofolate + N-Formylmethionyl-tRNA (R03940, EC 2.1.2.9). Catalysed by methionyl-tRNA formyltransferase: fmt_1 (HUW46_03167), fmt_2 (HUW46_07797).
* L-Phenylalanine => L-Phenylalanyl-tRNA(Phe). ATP + L-Phenylalanine + tRNA(Phe) <=> AMP + Diphosphate + L-Phenylalanyl-tRNA(Phe) (R03660, EC 6.1.1.20). Catalysed by phenylalanyl-tRNA synthetase alpha chain: pheS_1 (HUW46_00545), pheS_2 (HUW46_08693); phenylalanyl-tRNA synthetase beta chain: pheT (HUW46_00544).
* L-Proline => L-Prolyl-tRNA(Pro). ATP + L-Proline + tRNA(Pro) <=> AMP + Diphosphate + L-Prolyl-tRNA(Pro) (R03661, EC 6.1.1.15). Catalysed by prolyl-tRNA synthetase: proS (HUW46_06505).
* L-Serine => L-Seryl-tRNA(Ser). ATP + L-Serine + tRNA(Ser) <=> AMP + Diphosphate + L-Seryl-tRNA(Ser) (R03662, EC 6.1.1.11). Catalysed by seryl-tRNA synthetase: serS (HUW46_03661).
* L-Threonine => L-Threonyl-tRNA(Thr). ATP + L-Threonine + tRNA(Thr) <=> AMP + Diphosphate + L-Threonyl-tRNA(Thr) (R03663, EC 6.1.1.3). Catalysed by threonyl-tRNA synthetase: thrS (HUW46_07640).
* L-Tryptophan => L-Tryptophanyl-tRNA(Trp). ATP + L-Tryptophan + tRNA(Trp) <=> AMP + Diphosphate + L-Tryptophanyl-tRNA(Trp) (R03664, EC 6.1.1.2). Catalysed by tryptophanyl-tRNA synthetase: trpS_1 (HUW46_02867), trpS_2 (HUW46_05630).
* L-Valine => L-Valyl-tRNA(Val). ATP + L-Valine + tRNA(Val) <=> AMP + Diphosphate + L-Valyl-tRNA(Val) (R03665, EC 6.1.1.9). Catalysed by valyl-tRNA synthetase: valS (HUW46_00814).
* L-Aspartate => L-Aspartyl-tRNA(Asp). tRNA(Asp) + L-Aspartate + ATP <=> L-Aspartyl-tRNA(Asp) + Diphosphate + AMP (R05577, EC 6.1.1.12). Catalysed by aspartyl-tRNA synthetase: aspS (HUW46_07714).
* L-Glutamate => L-Glutamyl-tRNA(Glu). tRNA(Glu) + L-Glutamate + ATP <=> L-Glutamyl-tRNA(Glu) + Diphosphate + AMP (R05578, EC 6.1.1.17). Catalysed by glutamyl-tRNA synthetase: gltX (HUW46_01415).
* L-Serine => L-Seryl-tRNA(Sec). ATP + L-Serine + tRNA(Sec) <=> AMP + Diphosphate + L-Seryl-tRNA(Sec) (R08218, EC 6.1.1.11). Catalysed by seryl-tRNA synthetase: serS.

[Other genes on the map]
* HUW46_09157: tRNA-Arg [K14219]
* HUW46_09145: tRNA-Gln [K14223]

Name of this pathway: Aminoacyl-tRNA biosynthesis - Amycolatopsis sp. CA-230715
KEGG pathway amyz00970
Class: Genetic Information Processing > Translation
